# Cardiolipin Biosynthesis CL(8:0/16:0/22:0/i-22:0) (SMP0684350)

Organism: Rattus norvegicus
Category: Metabolite Pathway / Metabolic
Propagated by homology from SMP0234487

## Summary
Cardiolipin (CL) is an important component of the inner mitochondrial membrane where it constitutes about 20% of the total lipid composition. It is essential for the optimal function of numerous enzymes that are involved in mitochondrial energy metabolism (Wikipedia). Cardiolipin biosynthesis occurs mainly in the mitochondria, but there also exists an alternative synthesis route for CDP-diacylglycerol that takes place in the endoplasmic reticulum. This second route may supplement this pathway. All membrane-localized enzymes are coloured dark green in the image. First, dihydroxyacetone phosphate (or glycerone phosphate) from glycolysis is used by the cytosolic enzyme glycerol-3-phosphate dehydrogenase [NAD(+)] to synthesize sn-glycerol 3-phosphate. Second, the mitochondrial outer membrane enzyme glycerol-3-phosphate acyltransferase esterifies an acyl-group to the sn-1 position of sn-glycerol 3-phosphate to form 1-acyl-sn-glycerol 3-phosphate (lysophosphatidic acid or LPA). Third, the enzyme 1-acyl-sn-glycerol-3-phosphate acyltransferase converts LPA into phosphatidic acid (PA or 1,2-diacyl-sn-glycerol 3-phosphate) by esterifying an acyl-group to the sn-2 position of the glycerol backbone. PA is then transferred to the inner mitochondrial membrane to continue cardiolipin synthesis. Fourth, magnesium-dependent phosphatidate cytidylyltransferase catalyzes the conversion of PA into CDP-diacylglycerol. Fifth, CDP-diacylglycerol--glycerol-3-phosphate 3-phosphatidyltransferase synthesizes phosphatidylglycerophosphate (PGP). Sixth, phosphatidylglycerophosphatase and protein-tyrosine phosphatase dephosphorylates PGP to form phosphatidylglycerol (PG). Last, cardiolipin synthase catalyzes the synthesis of cardiolipin by transferring a phosphatidyl group from a second CDP-diacylglycerol to PG. It requires a divalent metal cation cofactor.

## References
PMID 15057822, PMID 22673903, PMID 15489334, PMID 15632090